Pathway: Metabolic pathways - Parabacteroides merdae (part 2 of 6)
KEGG pathway pmer01100
Organism: Parabacteroides merdae (Prokaryotes > Bacteria > Bacteroidota > Parabacteroides)
Projected from a reference pathway through KEGG orthologs, so not all of it need apply to this organism.

Lysine biosynthesis, DAP aminotransferase pathway, aspartate => lysine (module M00527, complete in this genome):
Step 7: meso-2,6-Diaminoheptanedioate <=> L-Lysine. meso-2,6-Diaminoheptanedioate <=> L-Lysine + CO2 (R00451, EC 4.1.1.20). Catalysed by diaminopimelate decarboxylase: lysA (INE87_03581).

Gluconeogenesis, oxaloacetate => fructose-6P (module M00003, complete in this genome):
Step 1: Oxaloacetate <=> Phosphoenolpyruvate. ATP + Oxaloacetate <=> ADP + Phosphoenolpyruvate + CO2 (R00341, EC 4.1.1.49). Catalysed by phosphoenolpyruvate carboxykinase (ATP): pckA (INE87_02449).
Step 2: Phosphoenolpyruvate <=> 2-Phospho-D-glycerate. Reaction R00658 (eno), as in step 9 of module M00001.
Step 3: 2-Phospho-D-glycerate <=> 3-Phospho-D-glycerate. Reaction R01518 (gpmA, gpmI, INE87_01484), as in step 8 of module M00001.
Step 4: 3-Phospho-D-glycerate <=> 3-Phospho-D-glyceroyl phosphate. Reaction R01512 (pgk), as in step 7 of module M00001.
Step 5: 3-Phospho-D-glyceroyl phosphate <=> D-Glyceraldehyde 3-phosphate. Reaction R01061 (gapA), as in step 6 of module M00001.
Step 6: D-Glyceraldehyde 3-phosphate <=> Glycerone phosphate. Reaction R01015 (tpiA), as in step 5 of module M00001.
Step 7: Glycerone phosphate + D-Glyceraldehyde 3-phosphate <=> D-Fructose 1,6-bisphosphate. Reaction R01068 (fda, fbaB_2), as in step 4 of module M00001.
Step 8: D-Fructose 1,6-bisphosphate <=> D-Fructose 6-phosphate. D-Fructose 1,6-bisphosphate + H2O <=> D-Fructose 6-phosphate + Orthophosphate (R00762, EC 3.1.3.11). Catalysed by fructose-1,6-bisphosphatase III: fbp (INE87_01478).

PreQ1 biosynthesis, GTP => 7-Aminomethyl-7-deazaguanine (module M00988, complete in this genome):
Step 1: GTP <=> Formamidopyrimidine nucleoside triphosphate. Reaction R00428 (folE), as in step 1 of module M00126.
Step 2: Formamidopyrimidine nucleoside triphosphate <=> 2,5-Diaminopyrimidine nucleoside triphosphate. Reaction R05046 (folE), as in step 2 of module M00126.
Step 3: 2,5-Diaminopyrimidine nucleoside triphosphate <=> 2,5-Diamino-6-(5'-triphosphoryl-3',4'-trihydroxy-2'-oxopentyl)-amino-4-oxopyrimidine. Reaction R05048 (folE), as in step 3 of module M00126.
Step 4: 2,5-Diamino-6-(5'-triphosphoryl-3',4'-trihydroxy-2'-oxopentyl)-amino-4-oxopyrimidine <=> 7,8-Dihydroneopterin 3'-triphosphate. Reaction R04639 (folE), as in step 4 of module M00126.
Step 5: 7,8-Dihydroneopterin 3'-triphosphate <=> 6-Carboxy-5,6,7,8-tetrahydropterin. 7,8-Dihydroneopterin 3'-triphosphate + H2O <=> 6-Carboxy-5,6,7,8-tetrahydropterin + Acetaldehyde + Triphosphate (R09959, EC 4.1.2.50). Catalysed by 6-pyruvoyltetrahydropterin/6-carboxytetrahydropterin synthase: queD (INE87_00200).
Step 6: 6-Carboxy-5,6,7,8-tetrahydropterin <=> 7-Carboxy-7-carbaguanine. 6-Carboxy-5,6,7,8-tetrahydropterin <=> 7-Carboxy-7-carbaguanine + Ammonia (R10002, EC 4.3.99.3). Catalysed by 7-carboxy-7-deazaguanine synthase: queE (INE87_00199).
Step 7: 7-Carboxy-7-carbaguanine <=> 7-Cyano-7-carbaguanine. 2 ATP + Ammonia + 7-Carboxy-7-carbaguanine <=> 2 AMP + 2 Diphosphate + 7-Cyano-7-carbaguanine (R09978, EC 6.3.4.20). Catalysed by 7-cyano-7-deazaguanine synthase: INE87_03738.
Step 8: 7-Cyano-7-carbaguanine <=> 7-Aminomethyl-7-carbaguanine. 7-Aminomethyl-7-carbaguanine + 2 NADP+ <=> 7-Cyano-7-carbaguanine + 2 NADPH + 2 H+ (R07605, EC 1.7.1.13). Catalysed by 7-cyano-7-deazaguanine reductase: queF (INE87_03737).

De novo pyrimidine biosynthesis, glutamine (+ PRPP) => UMP (module M00051, complete in this genome):
Step 1: L-Glutamine <=> Carbamoyl phosphate. 2 ATP + L-Glutamine + HCO3- + H2O <=> 2 ADP + Orthophosphate + L-Glutamate + Carbamoyl phosphate (R00575, EC 6.3.5.5). Catalysed by carbamoyl-phosphate synthase large subunit: carB_1 (INE87_00369), carB_2 (INE87_02233); carbamoyl-phosphate synthase small subunit: carA (INE87_00368).
Step 2: Carbamoyl phosphate <=> N-Carbamoyl-L-aspartate. Carbamoyl phosphate + L-Aspartate <=> Orthophosphate + N-Carbamoyl-L-aspartate (R01397, EC 2.1.3.2). Catalysed by aspartate carbamoyltransferase catalytic subunit: pyrB (INE87_00379); aspartate carbamoyltransferase regulatory subunit: pyrI (INE87_00378).
Step 3: N-Carbamoyl-L-aspartate <=> (S)-Dihydroorotate. (S)-Dihydroorotate + H2O <=> N-Carbamoyl-L-aspartate (R01993, EC 3.5.2.3). Catalysed by dihydroorotase: allB (INE87_00198).
Step 4: (S)-Dihydroorotate <=> Orotate. (S)-Dihydroorotate + Fumarate <=> Orotate + Succinate (R01867, EC 1.3.98.1). Catalysed by dihydroorotate dehydrogenase (fumarate): preA (INE87_01608). Alternatively: (S)-Dihydroorotate + NAD+ <=> Orotate + H+ + NADH (R01869, EC 1.3.1.14). Catalysed by dihydroorotate dehydrogenase electron transfer subunit: pyrK (INE87_00644); dihydroorotate dehydrogenase (NAD+) catalytic subunit: pyrD_1 (INE87_00645), pyrD_2 (INE87_01272).
Step 5: Orotate + 5-Phospho-alpha-D-ribose 1-diphosphate <=> Orotidine 5'-phosphate. Orotidine 5'-phosphate + Diphosphate <=> Orotate + 5-Phospho-alpha-D-ribose 1-diphosphate (R01870, EC 2.4.2.10). Catalysed by orotate phosphoribosyltransferase: pyrE (INE87_02027).
Step 6: Orotidine 5'-phosphate <=> UMP. Orotidine 5'-phosphate <=> UMP + CO2 (R00965, EC 4.1.1.23). Catalysed by orotidine-5'-phosphate decarboxylase: pyrF (INE87_03718).

Citrate cycle, first carbon oxidation, oxaloacetate => 2-oxoglutarate (module M00010, complete in this genome):
Step 1: Oxaloacetate + Acetyl-CoA <=> Citrate. Citrate + CoA <=> Acetyl-CoA + H2O + Oxaloacetate (R00351, EC 2.3.3.1, 2.3.3.5). Catalysed by citrate synthase: gltA (INE87_00969).
Step 2: Citrate <=> Isocitrate. Citrate <=> cis-Aconitate + H2O (R01325, EC 4.2.1.3). Catalysed by aconitate hydratase: acnA (INE87_00971). Then: Isocitrate <=> cis-Aconitate + H2O (R01900, EC 4.2.1.3). Catalysed by aconitate hydratase: acnA. Alternatively: Citrate <=> Isocitrate (R01324, EC 4.2.1.3). Catalysed by aconitate hydratase: acnA.
Step 3: Isocitrate <=> 2-Oxoglutarate. Isocitrate + NADP+ <=> Oxalosuccinate + NADPH + H+ (R01899, EC 1.1.1.42). Catalysed by isocitrate dehydrogenase: icd (INE87_00970). Then: Oxalosuccinate <=> 2-Oxoglutarate + CO2 (R00268, EC 1.1.1.42). Catalysed by isocitrate dehydrogenase: icd. Alternatively: Isocitrate + NADP+ <=> 2-Oxoglutarate + CO2 + NADPH + H+ (R00267, EC 1.1.1.42). Catalysed by isocitrate dehydrogenase: icd.

NAD biosynthesis, aspartate => quinolinate => NAD (module M00115, complete in this genome):
Step 1: L-Aspartate <=> Iminoaspartate. L-Aspartate + Oxygen <=> Iminoaspartate + Hydrogen peroxide (R00481, EC 1.4.3.16). Catalysed by L-aspartate oxidase: nadB (INE87_02584). Alternatively: L-Aspartate + NAD+ <=> Iminoaspartate + NADH + H+ (R07410, EC 1.4.1.21). Catalysed by aspartate dehydrogenase: INE87_01340. Alternatively: L-Aspartate + NADP+ <=> Iminoaspartate + NADPH + H+ (R07407, EC 1.4.1.21). Catalysed by aspartate dehydrogenase: INE87_01340.
Step 2: Iminoaspartate <=> Quinolinate. Quinolinate + 2 H2O + Orthophosphate <=> Iminoaspartate + Glycerone phosphate (R04292, EC 2.5.1.72). Catalysed by quinolinate synthase: nadA (INE87_02598).
Step 3: Quinolinate <=> Nicotinate D-ribonucleotide. Nicotinate D-ribonucleotide + Diphosphate + CO2 <=> Quinolinate + 5-Phospho-alpha-D-ribose 1-diphosphate (R03348, EC 2.4.2.19). Catalysed by nicotinate-nucleotide pyrophosphorylase (carboxylating): nadC (INE87_03225).
Step 4: Nicotinate D-ribonucleotide <=> Deamino-NAD+. ATP + Nicotinate D-ribonucleotide <=> Diphosphate + Deamino-NAD+ (R03005, EC 2.7.7.18). Catalysed by nicotinate-nucleotide adenylyltransferase: nadD (INE87_01420).
Step 5: Deamino-NAD+ <=> NAD+. ATP + Deamino-NAD+ + L-Glutamine + H2O <=> AMP + Diphosphate + NAD+ + L-Glutamate (R00257, EC 6.3.5.1). Catalysed by NAD+ synthase (glutamine-hydrolysing): nadE (INE87_00346).

Tryptophan biosynthesis, chorismate => tryptophan (module M00023, complete in this genome):
Step 1: Chorismate <=> Anthranilate. Chorismate + Ammonia <=> Anthranilate + Pyruvate + H2O (R00985, EC 4.1.3.27). Catalysed by anthranilate synthase component I: trpE (INE87_00067); anthranilate synthase component II: pabA (INE87_00066). Alternatively: Chorismate + L-Glutamine <=> Anthranilate + Pyruvate + L-Glutamate (R00986, EC 4.1.3.27). Catalysed by anthranilate synthase component I: trpE; anthranilate synthase component II: pabA.
Step 2: Anthranilate <=> N-(5-Phospho-D-ribosyl)anthranilate. N-(5-Phospho-D-ribosyl)anthranilate + Diphosphate <=> Anthranilate + 5-Phospho-alpha-D-ribose 1-diphosphate (R01073, EC 2.4.2.18). Catalysed by anthranilate phosphoribosyltransferase: trpD (INE87_00065).
Step 3: N-(5-Phospho-D-ribosyl)anthranilate <=> 1-(2-Carboxyphenylamino)-1-deoxy-D-ribulose 5-phosphate (R03509, EC 5.3.1.24). Catalysed by phosphoribosylanthranilate isomerase: trpF (INE87_00063).
Step 4: 1-(2-Carboxyphenylamino)-1-deoxy-D-ribulose 5-phosphate <=> Indoleglycerol phosphate. 1-(2-Carboxyphenylamino)-1-deoxy-D-ribulose 5-phosphate <=> Indoleglycerol phosphate + CO2 + H2O (R03508, EC 4.1.1.48). Catalysed by indole-3-glycerol phosphate synthase: trpC (INE87_00064).
Step 5: Indoleglycerol phosphate <=> L-Tryptophan. L-Serine + Indoleglycerol phosphate <=> L-Tryptophan + D-Glyceraldehyde 3-phosphate + H2O (R02722, EC 4.2.1.20). Catalysed by tryptophan synthase alpha chain: trpA (INE87_00062); tryptophan synthase beta chain: trpB_1 (INE87_00068); tryptophan synthase beta chain: trpB_2 (INE87_02864).

Pantothenate biosynthesis, valine/L-aspartate => pantothenate (module M00119, complete in this genome):
Step 1: L-Valine <=> 3-Methyl-2-oxobutanoic acid. Reaction R01214 (ilvE), as in step 5 of module M00019.
Step 2: 3-Methyl-2-oxobutanoic acid <=> 2-Dehydropantoate. 5,10-Methylenetetrahydrofolate + 3-Methyl-2-oxobutanoic acid + H2O <=> Tetrahydrofolate + 2-Dehydropantoate (R01226, EC 2.1.2.11). Catalysed by 3-methyl-2-oxobutanoate hydroxymethyltransferase: panB (INE87_01351).
Step 3: 2-Dehydropantoate <=> (R)-Pantoate. (R)-Pantoate + NADP+ <=> 2-Dehydropantoate + NADPH + H+ (R02472, EC 1.1.1.169). Catalysed by 2-dehydropantoate 2-reductase: INE87_01278.
Step 4: New starting compound: L-Aspartate <=> beta-Alanine. L-Aspartate <=> beta-Alanine + CO2 (R00489, EC 4.1.1.11, 4.1.1.15). Catalysed by aspartate 1-decarboxylase: panD (INE87_00019); glutamate decarboxylase: gadB (INE87_02638).
Step 5: (R)-Pantoate + beta-Alanine <=> Pantothenate. ATP + (R)-Pantoate + beta-Alanine <=> AMP + Diphosphate + Pantothenate (R02473, EC 6.3.2.1). Catalysed by pantoate--beta-alanine ligase: panC (INE87_00018).

Coenzyme A biosynthesis, pantothenate => CoA (module M00120, complete in this genome):
Step 1: Pantothenate <=> D-4'-Phosphopantothenate. ATP + Pantothenate <=> ADP + D-4'-Phosphopantothenate (R03018, EC 2.7.1.33). Catalysed by type III pantothenate kinase: coaX (INE87_03900); type II pantothenate kinase: coaW (INE87_00653).
Step 2: D-4'-Phosphopantothenate <=> (R)-4'-Phosphopantothenoyl-L-cysteine. CTP + D-4'-Phosphopantothenate + L-Cysteine <=> CMP + Diphosphate + (R)-4'-Phosphopantothenoyl-L-cysteine (R04231, EC 6.3.2.5). Catalysed by phosphopantothenoylcysteine decarboxylase / phosphopantothenate---cysteine ligase: undec1A (INE87_00509).
Step 3: (R)-4'-Phosphopantothenoyl-L-cysteine <=> Pantetheine 4'-phosphate. (R)-4'-Phosphopantothenoyl-L-cysteine <=> Pantetheine 4'-phosphate + CO2 (R03269, EC 4.1.1.36). Catalysed by phosphopantothenoylcysteine decarboxylase / phosphopantothenate---cysteine ligase: undec1A.
Step 4: Pantetheine 4'-phosphate <=> Dephospho-CoA. ATP + Pantetheine 4'-phosphate <=> Diphosphate + Dephospho-CoA (R03035, EC 2.7.7.3). Catalysed by pantetheine-phosphate adenylyltransferase: coaD (INE87_02407).
Step 5: Dephospho-CoA <=> CoA. ATP + Dephospho-CoA <=> ADP + CoA (R00130, EC 2.7.1.24). Catalysed by dephospho-CoA kinase: coaE (INE87_01557).

Biotin biosynthesis, pimeloyl-ACP/CoA => biotin (module M00123, complete in this genome):
Step 1: Pimeloyl-[acyl-carrier protein] <=> 8-Amino-7-oxononanoate. Pimeloyl-[acyl-carrier protein] + L-Alanine <=> 8-Amino-7-oxononanoate + Acyl-carrier protein + CO2 (R10124, EC 2.3.1.47). Catalysed by 8-amino-7-oxononanoate synthase: bioF_1 (INE87_01564), bioF_2 (INE87_01742).
Step 2: New starting compound: Pimeloyl-CoA <=> 8-Amino-7-oxononanoate. Pimeloyl-CoA + L-Alanine <=> 8-Amino-7-oxononanoate + CoA + CO2 (R03210, EC 2.3.1.47). Catalysed by 8-amino-7-oxononanoate synthase: bioF_1, bioF_2.
Step 3: 8-Amino-7-oxononanoate <=> 7,8-Diaminononanoate. S-Adenosyl-L-methionine + 8-Amino-7-oxononanoate <=> S-Adenosyl-4-methylthio-2-oxobutanoate + 7,8-Diaminononanoate (R03231, EC 2.6.1.62). Catalysed by adenosylmethionine---8-amino-7-oxononanoate aminotransferase: bioA (INE87_01741).
Step 4: 7,8-Diaminononanoate <=> Dethiobiotin. ATP + 7,8-Diaminononanoate + CO2 <=> ADP + Orthophosphate + Dethiobiotin (R03182, EC 6.3.3.3). Catalysed by dethiobiotin synthetase: INE87_01745.
Step 5: Dethiobiotin <=> Biotin. Dethiobiotin + Sulfur donor + 2 S-Adenosyl-L-methionine + 2 e- + 2 H+ <=> Biotin + 2 L-Methionine + 2 5'-Deoxyadenosine (R01078, EC 2.8.1.6). Catalysed by biotin synthase: bioB (INE87_01740).

Galacturonate degradation, bacteria, galacturonate => pyruvate + glyceraldehyde-3P (module M00631, complete in this genome):
Step 1: D-Galacturonate <=> D-Tagaturonate (R01983, EC 5.3.1.12). Catalysed by glucuronate isomerase: uxaC (INE87_02798).
Step 2: D-Tagaturonate <=> D-Altronate. D-Altronate + NAD+ <=> D-Tagaturonate + NADH + H+ (R02555, EC 1.1.1.58). Catalysed by tagaturonate reductase: uxaB (INE87_02743).
Step 3: D-Altronate <=> 2-Dehydro-3-deoxy-D-gluconate. D-Altronate <=> 2-Dehydro-3-deoxy-D-gluconate + H2O (R01540, EC 4.2.1.7). Catalysed by altronate hydrolase: uxaA (INE87_02742).
Step 4: 2-Dehydro-3-deoxy-D-gluconate <=> 2-Dehydro-3-deoxy-6-phospho-D-gluconate. ATP + 2-Dehydro-3-deoxy-D-gluconate <=> ADP + 2-Dehydro-3-deoxy-6-phospho-D-gluconate (R01541, EC 2.7.1.45). Catalysed by 2-dehydro-3-deoxygluconokinase: INE87_02800.
Step 5: 2-Dehydro-3-deoxy-6-phospho-D-gluconate <=> Pyruvate + D-Glyceraldehyde 3-phosphate. 2-Dehydro-3-deoxy-6-phospho-D-gluconate <=> D-Glyceraldehyde 3-phosphate + Pyruvate (R05605, EC 4.1.2.14). Catalysed by 2-dehydro-3-deoxyphosphogluconate aldolase / (4S)-4-hydroxy-2-oxoglutarate aldolase: eda (INE87_02799).

Thiamine biosynthesis, archaea, AIR (+ NAD+) => TMP/TPP (module M00896, complete in this genome):
Step 1: Glycine + NAD+ <=> ADP-5-ethyl-4-methylthiazole-2-carboxylate. NAD+ + Glycine + Hydrogen sulfide <=> Nicotinamide + ADP-5-ethyl-4-methylthiazole-2-carboxylate + 3 H2O (R12026, EC 2.4.2.59). Catalysed by sulfide-dependent adenosine diphosphate thiazole synthase: INE87_00229.
Step 2: ADP-5-ethyl-4-methylthiazole-2-carboxylate <=> 2-(2-Carboxy-4-methylthiazol-5-yl)ethyl phosphate. Reaction R10711. No gene is listed for this step.
Step 3: New starting compound: Aminoimidazole ribotide <=> 4-Amino-2-methyl-5-(phosphooxymethyl)pyrimidine. Aminoimidazole ribotide + S-Adenosyl-L-methionine <=> 4-Amino-2-methyl-5-(phosphooxymethyl)pyrimidine + 5'-Deoxyadenosine + L-Methionine + Formate + CO (R03472, EC 4.1.99.17). Catalysed by phosphomethylpyrimidine synthase: thiC (INE87_00831).
Step 4: 4-Amino-2-methyl-5-(phosphooxymethyl)pyrimidine <=> 4-Amino-5-hydroxymethyl-2-methylpyrimidine diphosphate. ATP + 4-Amino-2-methyl-5-(phosphooxymethyl)pyrimidine <=> ADP + 4-Amino-5-hydroxymethyl-2-methylpyrimidine diphosphate (R04509, EC 2.7.4.7). Catalysed by hydroxymethylpyrimidine/phosphomethylpyrimidine kinase: thiD (INE87_00828).
Step 5: 4-Amino-5-hydroxymethyl-2-methylpyrimidine diphosphate + 2-(2-Carboxy-4-methylthiazol-5-yl)ethyl phosphate <=> Thiamin monophosphate. 4-Amino-5-hydroxymethyl-2-methylpyrimidine diphosphate + 2-(2-Carboxy-4-methylthiazol-5-yl)ethyl phosphate <=> Thiamin monophosphate + Diphosphate + CO2 (R10712, EC 2.5.1.3). Catalysed by thiamine-phosphate pyrophosphorylase: INE87_00829, thiE (INE87_00830).
Step 6: Thiamin monophosphate <=> Thiamin diphosphate. ATP + Thiamin monophosphate <=> ADP + Thiamin diphosphate (R00617, EC 2.7.4.16). Catalysed by thiamine-monophosphate kinase: thiL (INE87_03372).

CMP-KDO biosynthesis, ribulose-5P => CMP-KDO (module M00063, complete in this genome):
Step 1: D-Ribulose 5-phosphate <=> D-Arabinose 5-phosphate. D-Arabinose 5-phosphate <=> D-Ribulose 5-phosphate (R01530, EC 5.3.1.13). Catalysed by arabinose-5-phosphate isomerase: kdsD (INE87_02722).
Step 2: D-Arabinose 5-phosphate <=> 3-Deoxy-D-manno-octulosonate 8-phosphate. 3-Deoxy-D-manno-octulosonate 8-phosphate + Orthophosphate <=> Phosphoenolpyruvate + D-Arabinose 5-phosphate + H2O (R03254, EC 2.5.1.55). Catalysed by 2-dehydro-3-deoxyphosphooctonate aldolase (KDO 8-P synthase): kdsA (INE87_01625).
Step 3: 3-Deoxy-D-manno-octulosonate 8-phosphate <=> 3-Deoxy-D-manno-octulosonate. 3-Deoxy-D-manno-octulosonate 8-phosphate + H2O <=> 3-Deoxy-D-manno-octulosonate + Orthophosphate (R03350, EC 3.1.3.45). Catalysed by 3-deoxy-D-manno-octulosonate 8-phosphate phosphatase (KDO 8-P phosphatase): kdsC (INE87_00043).
Step 4: 3-Deoxy-D-manno-octulosonate <=> CMP-3-deoxy-D-manno-octulosonate. CTP + 3-Deoxy-D-manno-octulosonate <=> Diphosphate + CMP-3-deoxy-D-manno-octulosonate (R03351, EC 2.7.7.38). Catalysed by 3-deoxy-manno-octulosonate cytidylyltransferase (CMP-KDO synthetase): kpsU (INE87_01652).

C1-unit interconversion, prokaryotes (module M00140, complete in this genome):
Step 1: Tetrahydrofolate <=> 5,10-Methylenetetrahydrofolate. 5,10-Methylenetetrahydrofolate + Glycine + H2O <=> Tetrahydrofolate + L-Serine (R00945, EC 2.1.2.1). Catalysed by glycine hydroxymethyltransferase: glyA (INE87_00614).
Step 2: 5,10-Methylenetetrahydrofolate <=> 5,10-Methenyltetrahydrofolate. 5,10-Methylenetetrahydrofolate + NADP+ <=> 5,10-Methenyltetrahydrofolate + NADPH (R01220, EC 1.5.1.5). Catalysed by methylenetetrahydrofolate dehydrogenase (NADP+) / methenyltetrahydrofolate cyclohydrolase: folD (INE87_00022).
Step 3: 5,10-Methenyltetrahydrofolate <=> 10-Formyltetrahydrofolate. 5,10-Methenyltetrahydrofolate + H2O <=> 10-Formyltetrahydrofolate + H+ (R01655, EC 3.5.4.9). Catalysed by methylenetetrahydrofolate dehydrogenase (NADP+) / methenyltetrahydrofolate cyclohydrolase: folD; methenyltetrahydrofolate cyclohydrolase: fchA (INE87_02073).
Step 4: 10-Formyltetrahydrofolate <=> Tetrahydrofolate. Tetrahydrofolate + Formate + ATP <=> ADP + Orthophosphate + 10-Formyltetrahydrofolate (R00943, EC 6.3.4.3). Catalysed by formate--tetrahydrofolate ligase: fhs (INE87_00964).

Histidine degradation, histidine => N-formiminoglutamate => glutamate (module M00045, complete in this genome):
Step 1: L-Histidine <=> Urocanate. L-Histidine <=> Urocanate + Ammonia (R01168, EC 4.3.1.3). Catalysed by histidine ammonia-lyase: hutH (INE87_02072).
Step 2: Urocanate <=> 4-Imidazolone-5-propanoate. 4-Imidazolone-5-propanoate <=> Urocanate + H2O (R02914, EC 4.2.1.49). Catalysed by urocanate hydratase: hutU (INE87_02076).
Step 3: 4-Imidazolone-5-propanoate <=> N-Formimino-L-glutamate. 4-Imidazolone-5-propanoate + H2O <=> N-Formimino-L-glutamate (R02288, EC 3.5.2.7). Catalysed by imidazolonepropionase: hutI (INE87_02074).
Step 4: N-Formimino-L-glutamate <=> N-Formyl-L-glutamate. Reaction R02286. No gene is listed for this step.
Step 5: N-Formyl-L-glutamate <=> L-Glutamate. Reaction R00525. No gene is listed for this step.
* Alternative to steps 4-5: N-Formimino-L-glutamate <=> L-Glutamate. 5-Formiminotetrahydrofolate + L-Glutamate <=> Tetrahydrofolate + N-Formimino-L-glutamate (R02287, EC 2.1.2.5). Catalysed by glutamate formiminotransferase / 5-formyltetrahydrofolate cyclo-ligase: INE87_02075.

Isoleucine biosynthesis, pyruvate => 2-oxobutanoate (module M00535, complete in this genome):
Step 1: Pyruvate <=> (R)-2-Methylmalate. Acetyl-CoA + Pyruvate + H2O <=> (R)-2-Methylmalate + CoA (R07399, EC 2.3.3.21). Catalysed by (R)-citramalate synthase: leuA_2 (INE87_03240).
Step 2: (R)-2-Methylmalate <=> 2-Methylmaleate. (R)-2-Methylmalate <=> 2-Methylmaleate + H2O (R03896, EC 4.2.1.35). Catalysed by 3-isopropylmalate/(R)-2-methylmalate dehydratase large subunit: leuC (INE87_03238); 3-isopropylmalate/(R)-2-methylmalate dehydratase small subunit: leuD1 (INE87_03239).
Step 3: 2-Methylmaleate <=> D-erythro-3-Methylmalate. 2-Methylmaleate + H2O <=> D-erythro-3-Methylmalate (R03898, EC 4.2.1.35). Catalysed by 3-isopropylmalate/(R)-2-methylmalate dehydratase large subunit: leuC; 3-isopropylmalate/(R)-2-methylmalate dehydratase small subunit: leuD1.
Step 4: D-erythro-3-Methylmalate <=> 2-Oxobutanoate. 2-Oxobutanoate + CO2 + NADH + H+ <=> D-erythro-3-Methylmalate + NAD+ (R00994, EC 1.1.1.85). Catalysed by 3-isopropylmalate dehydrogenase: leuB (INE87_03242).

Glycine cleavage system (module M00621, complete in this genome):
Step 1: Glycine + Lipoylprotein <=> [Protein]-S8-aminomethyldihydrolipoyllysine + CO2 (R03425, EC 1.4.4.2). Catalysed by glycine cleavage system P protein (glycine dehydrogenase): gcvP (INE87_01781).
Step 2: [Protein]-S8-aminomethyldihydrolipoyllysine + Tetrahydrofolate <=> Dihydrolipoylprotein + 5,10-Methylenetetrahydrofolate + Ammonia (R04125, EC 2.1.2.10). Catalysed by glycine cleavage system T protein (aminomethyltransferase): gcvT (INE87_01490).
Step 3: Dihydrolipoylprotein <=> Lipoylprotein. Dihydrolipoylprotein + NAD+ <=> Lipoylprotein + NADH + H+ (R03815, EC 1.8.1.4). Catalysed by dihydrolipoyl dehydrogenase: lpd (INE87_00500), INE87_02580.
Step 4: From the substrate of step 2: Glycine + Tetrahydrofolate <=> Ammonia + 5,10-Methylenetetrahydrofolate. Glycine + Tetrahydrofolate + NAD+ <=> 5,10-Methylenetetrahydrofolate + Ammonia + CO2 + NADH + H+ (R01221, EC 1.4.1.27). Catalysed by glycine cleavage system P protein (glycine dehydrogenase): gcvP; dihydrolipoyl dehydrogenase: lpd, INE87_02580; glycine cleavage system T protein (aminomethyltransferase): gcvT; glycine cleavage system H protein: gcvH (INE87_02736).

Leucine biosynthesis, 2-oxoisovalerate => 2-oxoisocaproate (module M00432, complete in this genome):
Step 1: 3-Methyl-2-oxobutanoic acid + Acetyl-CoA <=> alpha-Isopropylmalate. alpha-Isopropylmalate + CoA <=> Acetyl-CoA + 3-Methyl-2-oxobutanoic acid + H2O (R01213, EC 2.3.3.13). Catalysed by 2-isopropylmalate synthase: leuA_1 (INE87_03237).
Step 2: alpha-Isopropylmalate => (2R,3S)-3-Isopropylmalate. alpha-Isopropylmalate <=> 2-Isopropylmaleate + H2O (R03968, EC 4.2.1.33). Catalysed by 3-isopropylmalate/(R)-2-methylmalate dehydratase large subunit: leuC; 3-isopropylmalate/(R)-2-methylmalate dehydratase small subunit: leuD1. Then: (2R,3S)-3-Isopropylmalate <=> 2-Isopropylmaleate + H2O (R04001, EC 4.2.1.33). Catalysed by 3-isopropylmalate/(R)-2-methylmalate dehydratase large subunit: leuC; 3-isopropylmalate/(R)-2-methylmalate dehydratase small subunit: leuD1.
Step 3: (2R,3S)-3-Isopropylmalate <=> 4-Methyl-2-oxopentanoate. (2R,3S)-3-Isopropylmalate + NAD+ <=> (2S)-2-Isopropyl-3-oxosuccinate + NADH + H+ (R04426, EC 1.1.1.85). Catalysed by 3-isopropylmalate dehydrogenase: leuB. Then: 4-Methyl-2-oxopentanoate + CO2 <=> (2S)-2-Isopropyl-3-oxosuccinate (R01652). Non-enzymatic.

Pyruvate oxidation, pyruvate => acetyl-CoA (module M00307, complete in this genome):
Step 1: Pyruvate + Thiamin diphosphate => 2-(alpha-Hydroxyethyl)thiamine diphosphate. Pyruvate + Thiamin diphosphate <=> 2-(alpha-Hydroxyethyl)thiamine diphosphate + CO2 (R00014, EC 2.2.1.6). Catalysed by acetolactate synthase I/II/III large subunit: ilvB; acetolactate synthase I/III small subunit: ilvH.
Step 2: 2-(alpha-Hydroxyethyl)thiamine diphosphate + Enzyme N6-(lipoyl)lysine => [Dihydrolipoyllysine-residue acetyltransferase] S-acetyldihydrolipoyllysine + Thiamin diphosphate. Reaction R03270. No gene is listed for this step.
Step 3: [Dihydrolipoyllysine-residue acetyltransferase] S-acetyldihydrolipoyllysine => Acetyl-CoA + Enzyme N6-(dihydrolipoyl)lysine. Reaction R02569. No gene is listed for this step.
* Alternative to steps 1-3: Pyruvate <=> Acetyl-CoA. Pyruvate + CoA + NAD+ <=> Acetyl-CoA + CO2 + NADH + H+ (R00209, EC 1.2.1.104). Catalysed by dihydrolipoyl dehydrogenase: lpd, INE87_02580. Alternatively: 2 Reduced ferredoxin + Acetyl-CoA + CO2 + 2 H+ <=> 2 Oxidized ferredoxin + Pyruvate + CoA (R01196, EC 1.2.7.1, 1.2.7.11). Catalysed by 2-oxoglutarate/2-oxoacid ferredoxin oxidoreductase subunit alpha: korA_1 (INE87_00121), korA_2 (INE87_02453); 2-oxoglutarate/2-oxoacid ferredoxin oxidoreductase subunit beta: korB_1 (INE87_00119), korB_2 (INE87_02452); pyruvate-ferredoxin/flavodoxin oxidoreductase: INE87_01039. Alternatively: Pyruvate + CoA + Oxidized flavodoxin <=> Acetyl-CoA + CO2 + Reduced flavodoxin (R10866, EC 1.2.8.1). Catalysed by pyruvate-ferredoxin/flavodoxin oxidoreductase: INE87_01039.
Step 4: Enzyme N6-(dihydrolipoyl)lysine <=> Enzyme N6-(lipoyl)lysine. Enzyme N6-(dihydrolipoyl)lysine + NAD+ <=> Enzyme N6-(lipoyl)lysine + NADH + H+ (R07618, EC 1.8.1.4). Catalysed by dihydrolipoyl dehydrogenase: lpd, INE87_02580.

dTDP-L-Rha biosynthesis, Glc-1P => dTDP-L-Rha (module M00793, complete in this genome):
Step 1: D-Glucose 1-phosphate <=> dTDP-glucose. dTTP + D-Glucose 1-phosphate <=> Diphosphate + dTDP-glucose (R02328, EC 2.7.7.24). Catalysed by glucose-1-phosphate thymidylyltransferase: rffH (INE87_00073).
Step 2: dTDP-glucose <=> dTDP-4-oxo-6-deoxy-D-glucose. dTDP-glucose <=> dTDP-4-oxo-6-deoxy-D-glucose + H2O (R06513, EC 4.2.1.46). Catalysed by dTDP-glucose 4,6-dehydratase: rffG (INE87_00191).
Step 3: dTDP-4-oxo-6-deoxy-D-glucose <=> dTDP-4-dehydro-beta-L-rhamnose (R06514, EC 5.1.3.13). Catalysed by dTDP-4-dehydrorhamnose 3,5-epimerase: rfbC (INE87_00190).
Step 4: dTDP-4-dehydro-beta-L-rhamnose <=> dTDP-L-rhamnose. dTDP-L-rhamnose + NADP+ <=> dTDP-4-dehydro-beta-L-rhamnose + NADPH + H+ (R02777, EC 1.1.1.133). Catalysed by dTDP-4-dehydrorhamnose reductase: rmlD_1 (INE87_02866), rmlD_2 (INE87_03081).

Lipoic acid biosynthesis, plants and bacteria, octanoyl-ACP => dihydrolipoyl-E2/H (module M00881, complete in this genome):
Step 1: Octanoyl-[acp] <=> [Lipoyl-carrier protein E2]-N6-octanoyl-L-lysine. Octanoyl-[acp] + Lipoyl-carrier protein E2 <=> [Lipoyl-carrier protein E2]-N6-octanoyl-L-lysine + Acyl-carrier protein (R12427, EC 2.3.1.181). Catalysed by lipoyl(octanoyl) transferase: lipB (INE87_00142).
Step 2: [Lipoyl-carrier protein E2]-N6-octanoyl-L-lysine <=> Enzyme N6-(dihydrolipoyl)lysine. [Lipoyl-carrier protein E2]-N6-octanoyl-L-lysine + [Fe-S] cluster scaffold protein carrying a [4Fe-4S]2+ cluster + 2 S-Adenosyl-L-methionine + 2 Reduced [2Fe-2S] ferredoxin + 8 H+ <=> Enzyme N6-(dihydrolipoyl)lysine + [Fe-S] cluster scaffold protein + 2 Hydrogen sulfide + 4 Fe2+ + 2 L-Methionine + 2 5'-Deoxyadenosine + 2 Oxidized [2Fe-2S] ferredoxin (R12423, EC 2.8.1.8). Catalysed by lipoyl synthase: lipA (INE87_03216).
Step 3: From the substrate of step 1: Octanoyl-[acp] <=> [Glycine cleavage system H]-N6-octanoyl-L-lysine. Octanoyl-[acp] + Glycine cleavage system H <=> [Glycine cleavage system H]-N6-octanoyl-L-lysine + Acyl-carrier protein (R12428, EC 2.3.1.181). Catalysed by lipoyl(octanoyl) transferase: lipB.
Step 4: [Glycine cleavage system H]-N6-octanoyl-L-lysine <=> Dihydrolipoylprotein. [Glycine cleavage system H]-N6-octanoyl-L-lysine + [Fe-S] cluster scaffold protein carrying a [4Fe-4S]2+ cluster + 2 S-Adenosyl-L-methionine + 2 Reduced [2Fe-2S] ferredoxin + 8 H+ <=> Dihydrolipoylprotein + [Fe-S] cluster scaffold protein + 2 Hydrogen sulfide + 4 Fe2+ + 2 L-Methionine + 2 5'-Deoxyadenosine + 2 Oxidized [2Fe-2S] ferredoxin (R12424, EC 2.8.1.8). Catalysed by lipoyl synthase: lipA.

UDP-L-FucNAc biosynthesis, UDP-GlcNAc => UDP-L-FucNAc (module M00923, complete in this genome):
Step 1: UDP-N-acetyl-alpha-D-glucosamine <=> UDP-2-acetamido-2,6-dideoxy-beta-L-arabino-hexos-4-ulose. UDP-N-acetyl-alpha-D-glucosamine <=> UDP-2-acetamido-2,6-dideoxy-beta-L-arabino-hexos-4-ulose + H2O (R09697, EC 4.2.1.115). Catalysed by UDP-N-acetylglucosamine 4,6-dehydratase: capD (INE87_00421).
Step 2: UDP-2-acetamido-2,6-dideoxy-beta-L-arabino-hexos-4-ulose <=> UDP-2-acetamido-2,6-dideoxy-beta-L-lyxo-4-hexulose (R12553, EC 1.1.1.367). Catalysed by UDP-2-acetamido-2,6-beta-L-arabino-hexul-4-ose reductase: wbjC (INE87_00424).
Step 3: UDP-2-acetamido-2,6-dideoxy-beta-L-lyxo-4-hexulose <=> UDP-2-acetamido-2,6-dideoxy-beta-L-talose. UDP-2-acetamido-2,6-dideoxy-beta-L-lyxo-4-hexulose + NADPH + H+ <=> UDP-2-acetamido-2,6-dideoxy-beta-L-talose + NADP+ (R12552, EC 1.1.1.367). Catalysed by UDP-2-acetamido-2,6-beta-L-arabino-hexul-4-ose reductase: wbjC.
Step 4: UDP-2-acetamido-2,6-dideoxy-beta-L-talose <=> UDP-N-acetyl-beta-L-fucosamine (R10676, EC 5.1.3.28). Catalysed by UDP-N-acetyl-L-fucosamine synthase: wbpI (INE87_00425).

Proline metabolism (module M00972, complete in this genome):
Step 1: L-Ornithine <=> L-Glutamate 5-semialdehyde. L-Ornithine + 2-Oxoglutarate <=> L-Glutamate 5-semialdehyde + L-Glutamate (R00667, EC 2.6.1.13). Catalysed by ornithine--oxo-acid transaminase: rocD2 (INE87_02270).
Step 2: L-Glutamate 5-semialdehyde <=> (S)-1-Pyrroline-5-carboxylate. L-Glutamate 5-semialdehyde <=> (S)-1-Pyrroline-5-carboxylate + H2O (R03314). Non-enzymatic.
Step 3: (S)-1-Pyrroline-5-carboxylate <=> L-Proline. L-Proline + NAD+ <=> (S)-1-Pyrroline-5-carboxylate + NADH + H+ (R01248, EC 1.5.1.2). Catalysed by pyrroline-5-carboxylate reductase: proC (INE87_01872). Alternatively: L-Proline + NADP+ <=> (S)-1-Pyrroline-5-carboxylate + NADPH + H+ (R01251, EC 1.5.1.2). Catalysed by pyrroline-5-carboxylate reductase: proC.
Step 4: L-Proline <=> (S)-1-Pyrroline-5-carboxylate. L-Proline + Quinone <=> (S)-1-Pyrroline-5-carboxylate + Hydroquinone (R01253, EC 1.5.5.2). Catalysed by proline dehydrogenase: INE87_01874.

UDP-GalNAcA biosynthesis, UDP-GlcNAc => UDP-GalNAcA (module M01036, complete in this genome):
Step 1: UDP-N-acetyl-alpha-D-glucosamine <=> UDP-N-acetyl-2-amino-2-deoxy-D-glucuronate. UDP-N-acetyl-alpha-D-glucosamine + 2 NAD+ + H2O <=> UDP-N-acetyl-2-amino-2-deoxy-D-glucuronate + 2 NADH + 2 H+ (R00421, EC 1.1.1.136). Catalysed by UDP-N-acetyl-D-glucosamine/UDP-N-acetyl-D-galactosamine dehydrogenase: wbpA_1 (INE87_02457), wbpA_2 (INE87_03952).
Step 2: UDP-N-acetyl-2-amino-2-deoxy-D-glucuronate <=> UDP-N-acetyl-D-galactosaminuronic acid (R08706, EC 5.1.3.45). Catalysed by UDP-N-acetylglucosamine/UDP-N-acetyl-alpha-D-glucosaminouronate 4-epimerase: wbgU (INE87_03953).
Step 3: From the substrate of step 1: UDP-N-acetyl-alpha-D-glucosamine <=> UDP-N-acetyl-D-galactosamine (R00418, EC 5.1.3.7). Catalysed by UDP-N-acetylglucosamine/UDP-N-acetyl-alpha-D-glucosaminouronate 4-epimerase: wbgU.
Step 4: UDP-N-acetyl-D-galactosamine <=> UDP-N-acetyl-D-galactosaminuronic acid. UDP-N-acetyl-D-galactosamine + 2 NAD+ + H2O <=> UDP-N-acetyl-D-galactosaminuronic acid + 2 NADH + 2 H+ (R06894, EC 1.1.1.-). Catalysed by UDP-N-acetyl-D-glucosamine/UDP-N-acetyl-D-galactosamine dehydrogenase: wbpA_1, wbpA_2.

Serine biosynthesis, glycerate-3P => serine (module M00020, complete in this genome):
Step 1: 3-Phospho-D-glycerate <=> 3-Phosphonooxypyruvate. 3-Phospho-D-glycerate + NAD+ <=> 3-Phosphonooxypyruvate + NADH + H+ (R01513, EC 1.1.1.95). Catalysed by D-3-phosphoglycerate dehydrogenase / 2-oxoglutarate reductase: INE87_01721.
Step 2: 3-Phosphonooxypyruvate <=> O-Phospho-L-serine. O-Phospho-L-serine + 2-Oxoglutarate <=> 3-Phosphonooxypyruvate + L-Glutamate (R04173, EC 2.6.1.52). Catalysed by phosphoserine aminotransferase: serC (INE87_01722).
Step 3: O-Phospho-L-serine <=> L-Serine. O-Phospho-L-serine + H2O <=> L-Serine + Orthophosphate (R00582, EC 3.1.3.3). Catalysed by phosphoserine phosphatase: serB2 (INE87_00650).

Proline biosynthesis, glutamate => proline (module M00015, complete in this genome):
Step 1: L-Glutamate <=> L-Glutamyl 5-phosphate. ATP + L-Glutamate <=> ADP + L-Glutamyl 5-phosphate (R00239, EC 2.7.2.11). Catalysed by glutamate 5-kinase: proB (INE87_01879).
Step 2: L-Glutamyl 5-phosphate <=> L-Glutamate 5-semialdehyde. L-Glutamate 5-semialdehyde + Orthophosphate + NADP+ <=> L-Glutamyl 5-phosphate + NADPH + H+ (R03313, EC 1.2.1.41). Catalysed by glutamate-5-semialdehyde dehydrogenase: proA (INE87_01880).
Step 3: L-Glutamate 5-semialdehyde <=> (S)-1-Pyrroline-5-carboxylate. L-Glutamate 5-semialdehyde <=> (S)-1-Pyrroline-5-carboxylate + H2O (R03314). Non-enzymatic.
Step 4: (S)-1-Pyrroline-5-carboxylate <=> L-Proline. Reaction R01251 (proC), as in step 3 of module M00972.

Phosphatidylethanolamine (PE) biosynthesis, PA => PS => PE (module M00093, complete in this genome):
Step 1: Phosphatidate <=> CDP-diacylglycerol. CTP + Phosphatidate <=> Diphosphate + CDP-diacylglycerol (R01799, EC 2.7.7.41). Catalysed by phosphatidate cytidylyltransferase: INE87_01550.
